One subsystem of AGORA2 Providencia alcalifaciens RIMD 1656011, a genome-scale metabolic model of Providencia alcalifaciens RIMD 1656011, version 2.01: 22 reactions and 27 genes.
Reactions are grouped by the subsystem they have in other AGORA2 strains.

- Citrate <-> cis-Aconitate + H2O in the cytoplasm. aconitase (half-reaction A, Citrate hydro-lyase) (EC 4.2.1.3), encoded by HMPREF1565_RS10620 or HMPREF1565_RS14235.
- cis-Aconitate + H2O <-> Isocitrate in the cytoplasm. aconitase (half-reaction B, Isocitrate hydro-lyase) (EC 4.2.1.3), encoded by HMPREF1565_RS10620 or HMPREF1565_RS14235.
- Isocitrate -> glyoxylate + Succinate in the cytoplasm. Isocitrate lyase (EC 4.1.3.1), encoded by HMPREF1565_RS03015.
- FAD + Succinate <-> FADH2 + Fumarate in the cytoplasm. succinate dehydrogenase (EC 1.3.5.2), encoded by HMPREF1565_RS04310 or HMPREF1565_RS04315 or HMPREF1565_RS16995 or HMPREF1565_RS16990.
- Fumarate + Menaquinol 8 -> Menaquinone 8 + Succinate in the cytoplasm. fumarate reductase (EC 1.3.99.1), encoded by HMPREF1565_RS04310 and HMPREF1565_RS16990 and HMPREF1565_RS04315 and HMPREF1565_RS16995.
- L-malate + Menaquinone 8 -> Menaquinol 8 + Oxaloacetate in the cytoplasm. Malate dehydrogenase (menaquinone 8 as acceptor) (EC 1.1.5.4), encoded by HMPREF1565_RS18085.
- L-malate + NAD+ <-> H+ + NADH + Oxaloacetate in the cytoplasm. Malate Dehydrogenase (EC 1.1.1.299, 1.1.1.37), encoded by HMPREF1565_RS17995.
- Citrate + CoA + H+ <-> Acetyl-CoA + H2O + Oxaloacetate in the cytoplasm. Oxaloacetate synthase, reversible (EC 2.3.3.1, 2.3.3.3, 4.1.3.7), encoded by HMPREF1565_RS04305.
- ATP + Oxaloacetate -> ADP + CO2 + Phosphoenolpyruvate in the cytoplasm. phosphoenolpyruvate carboxykinase (EC 4.1.1.49), encoded by HMPREF1565_RS01915.
- Ubiquinone-8 + Succinate -> Fumarate + Ubiquinol-8 in the cytoplasm. succinate dehydrogenase (irreversible) (EC 1.3.5.2), encoded by (HMPREF1565_RS04310 and HMPREF1565_RS16990 and HMPREF1565_RS16995 and HMPREF1565_RS04315) or HMPREF1565_RS16985 or HMPREF1565_RS16980 or HMPREF1565_RS04325 or HMPREF1565_RS04320.
- 2-Demethylmenaquinol 8 + Fumarate -> 2-Demethylmenaquinone 8 + Succinate in the cytoplasm. fumarate reductase (EC 1.3.99.1), encoded by HMPREF1565_RS16995 and HMPREF1565_RS04315 and HMPREF1565_RS16990 and HMPREF1565_RS04310.
- ATP + CoA + Succinate <-> ADP + phosphate + Succinyl-CoA in the cytoplasm. succinyl-CoA synthetase (ADP-forming) (EC 6.2.1.5), encoded by HMPREF1565_RS04340 and HMPREF1565_RS04345.
- dihydrolipoamide + Succinyl-CoA -> S-Succinyldihydrolipoamide + CoA in the cytoplasm. succinyl-CoA:enzyme N6-(dihydrolipoyl)lysine S-succinyltransferase, irreversible, encoded by HMPREF1565_RS04335.
- 3-Carboxy-1-hydroxypropyl-ThPP + lipoamide <-> S-Succinyldihydrolipoamide + Thiamine diphosphate in the cytoplasm. 3-Carboxy-1-hydroxypropyl-ThPP:lipoamide (EC 1.2.4.2), encoded by HMPREF1565_RS04330.
- 2-Oxoglutarate + H+ + Thiamine diphosphate -> 3-Carboxy-1-hydroxypropyl-ThPP + CO2 in the cytoplasm. 2-oxoglutarate dehydrogenase (EC 1.2.4.2), encoded by HMPREF1565_RS04330.
- Fumarate + Ubiquinol-8 -> Ubiquinone-8 + Succinate in the cytoplasm. fumarate reductase (EC 1.3.99.1), no gene assigned.
- Fumarate + H2O <-> L-malate in the cytoplasm. Fumarase (EC 4.2.1.2), encoded by HMPREF1565_RS17380 or HMPREF1565_RS17570 or HMPREF1565_RS14355.
- FAD + L-malate -> FADH2 + Oxaloacetate in the cytoplasm. (S)-Malate:FAD oxidoreductase, irreversible, encoded by HMPREF1565_RS18085.
- L-malate + Ubiquinone-8 -> Oxaloacetate + Ubiquinol-8 in the cytoplasm. Malate dehydrogenase (ubiquinone 8 as acceptor) (EC 1.1.5.4), encoded by HMPREF1565_RS18085.
- L-malate + NAD+ -> CO2 + NADH + Pyruvate in the cytoplasm. malic enzyme (NAD) (EC 1.1.1.38), encoded by HMPREF1565_RS17565 or HMPREF1565_RS04690.
- Citrate -> Acetate + Oxaloacetate in the cytoplasm. Citrate Lyase (EC 4.1.3.6), encoded by HMPREF1565_RS06615 or HMPREF1565_RS06610 or HMPREF1565_RS06620.
- FADH2 + Ubiquinone-8 <-> FAD + Ubiquinol-8 in the cytoplasm. succinate dehyrdogenase (EC 1.3.99.1), encoded by HMPREF1565_RS04310 or HMPREF1565_RS04315.

Subsystem: Citric acid cycle